Vitamins and Cofactor Biosynthesis in Ruminococcus lactaris ATCC 29176
Subsystem of EMBL GEMs Ruminococcus lactaris ATCC 29176, a genome-scale metabolic model of Ruminococcus lactaris ATCC 29176. It holds 5 reactions and 3 genes.
The model file names no subsystems; reactions are grouped by the subsystem or pathway that their identifiers have in BiGG, VMH, KEGG or MetaCyc, so a group may be only a fragment of its pathway.

1. Hydroxymethylpyrimidine kinase (CTP)
   4-Amino-5-hydroxymethyl-2-methylpyrimidine + CTP -> 4-Amino-2-methyl-5-phosphomethylpyrimidine + CDP + H+  (cytosol)
   Genes: WP_005609828.1

2. Hydroxymethylpyrimidine kinase (UTP)
   4-Amino-5-hydroxymethyl-2-methylpyrimidine + UTP -> 4-Amino-2-methyl-5-phosphomethylpyrimidine + H+ + UDP  (cytosol)
   Genes: WP_005609828.1

3. Hydroxymethylpyrimidine kinase (GTP)
   4-Amino-5-hydroxymethyl-2-methylpyrimidine + GTP -> 4-Amino-2-methyl-5-phosphomethylpyrimidine + GDP + H+  (cytosol)
   Genes: WP_005609828.1

4. 2C-methyl-D-erythritol 2,4 cyclodiphosphate dehydratase
   2-C-methyl-D-erythritol 2,4-cyclodiphosphate + H+ + Ferredoxin (reduced form 4:2) -> 1-hydroxy-2-methyl-2-(E)-butenyl 4-diphosphate + H2O + Ferredoxin (oxidized form 4:2)  (cytosol)
   Genes: ispG [WP_044940155_1]

5. Phosphopantothenate-cysteine ligase, EC 6.3.2.5
   D-4'-Phosphopantothenate + CTP + L-Cysteine -> N-((R)-4-Phosphopantothenoyl)-L-cysteine + CDP + H+ + Phosphate  (cytosol)
   Genes: coaBC [WP_005610648_1]

Genes: WP_005609828.1, ispG, coaBC